One subsystem of Path2Models BMID000000141881, a genome-scale metabolic model of Brucella abortus biovar 1 (strain 9-941): 21 reactions and 37 genes.
The model assigns no subsystems; reactions are grouped by the KEGG pathway of their KEGG reaction, so a group may be only a fragment of its pathway. Arrows are two-way because the pipeline did not curate directions.

- H(+) + H2O + 4-Imidazolone-5-propanoate ⇌ H(+) + N-formimidoyl-L-glutamate(1-) in the intracellular. 4-imidazolone-5-propanoate amidohydrolase (EC 3.5.2.7), encoded by BruAb2_0304 or MetaCyc_GJC2_2513_MONOMER.
- H2O + N-formimidoyl-L-glutamate(1-) ⇌ formamide + L-glutamate in the intracellular. N-Formimino-L-glutamate formiminohydrolase (EC 3.5.3.8), encoded by BruAb2_0302 or MetaCyc_GJC2_2253_MONOMER or MetaCyc_GJC2_2511_MONOMER.
- 3-(imidazol-4-yl)-2-oxopropyl phosphate(2-) + L-glutamate ⇌ L-histidinol phosphate(1-) + 2-oxoglutarate in the intracellular. 5-Amino-2-oxopentanoate:2-oxoglutarate aminotransferase (EC 2.6.1.9), encoded by BruAb1_0653 or BruAb1_1963 or MetaCyc_GJC2_659_MONOMER or MetaCyc_GJC2_2011_MONOMER.
- H(+) + H2O + 4-oxoglutaramate ⇌ H(+) + NH4(+) + 2-oxoglutarate in the intracellular. R00270, no gene assigned.
- NH4(+) + trans-urocanate ⇌ L-histidine zwitterion in the intracellular. L-histidine ammonia-lyase (urocanate-forming) (EC 4.3.1.3), encoded by BruAb2_0303 or MetaCyc_GJC2_2512_MONOMER.
- H2O + L-histidinal + NAD(+) ⇌ 2 H(+) + NADH(2-) + L-histidine zwitterion in the intracellular. L-histidinal:NAD+ oxidoreductase (EC 1.1.1.23), encoded by BruAb1_0280 or MetaCyc_GJC2_284_MONOMER.
- H(+) + S-adenosyl-L-homocysteine + N(pros)-methyl-L-histidine ⇌ L-histidine zwitterion + S-adenosyl-L-methionine in the intracellular. S-adenosyl-L-methionine:L-histidine N-methyltransferase (EC 2.1.1.-), encoded by BruAb1_1577.
- 2 H(+) + NADH(2-) + imidazole-4-acetate ⇌ imidazole-4-acetaldehyde + H2O + NAD(+) in the intracellular. Imidazole acetaldehyde:NAD+ oxidoreductase (EC 1.2.1.3), encoded by BruAb1_0205 or BruAb2_0325 or BruAb2_0555 or BruAb2_0954.
- H(+) + NADH(2-) + L-histidinal ⇌ L-histidinol(1+) + NAD(+) in the intracellular. L-Histidinol:NAD+ oxidoreductase (EC 1.1.1.23), encoded by BruAb1_0280 or MetaCyc_GJC2_284_MONOMER.
- L-histidinol(1+) + phosphate ⇌ L-histidinol phosphate(1-) + H2O in the intracellular. L-Histidinol-phosphate phosphohydrolase (EC 3.1.3.15), encoded by MetaCyc_GJC2_2106_MONOMER.
- H2O + N-formimidoyl-L-glutamate(1-) ⇌ N-formyl-L-glutamate(2-) + NH4(+) in the intracellular. N-Formimino-L-glutamate iminohydrolase (EC 3.5.3.13), encoded by MetaCyc_GJC2_2514_MONOMER.
- formate + L-glutamate ⇌ N-formyl-L-glutamate(2-) + H2O in the intracellular. N-Formyl-L-glutamate amidohydrolase (EC 3.5.1.68), encoded by MetaCyc_GJC2_2511_MONOMER.
- H(+) + D-erythro-1-(imidazol-4-yl)glycerol 3-phosphate(2-) + 5-amino-1-(5-phospho-D-ribosyl)imidazole-4-carboxamide(2-) + L-glutamate ⇌ 5-[(5-phospho-1-deoxy-D-ribulos-1-ylimino)methylamino]-1-(5-phospho-D-ribosyl)imidazole-4-carboxamide + L-glutamine zwitterion in the intracellular. R04558 (EC 2.4.2.-, 4.1.3.-), encoded by BruAb1_2060 or BruAb1_2058 or MetaCyc_GJC2_2108_MONOMER or MetaCyc_GJC2_2110_MONOMER.
- 1-(5-phospho-D-ribosyl)-5-[(5-phospho-D-ribosylamino)methylideneamino]imidazole-4-carboxamide(4-) ⇌ 5-[(5-phospho-1-deoxy-D-ribulos-1-ylimino)methylamino]-1-(5-phospho-D-ribosyl)imidazole-4-carboxamide in the intracellular. N-(5'-Phospho-D-ribosylformimino)-5-amino-1- (5''-phospho-D-ribosyl)-4-imidazolecarboxamide ketol-isomerase (EC 5.3.1.16), encoded by BruAb1_2059 or MetaCyc_GJC2_2109_MONOMER.
- L-glutamate + 5-formimidoyltetrahydrofolate(2-) ⇌ N-formimidoyl-L-glutamate(1-) + (6S)-5,6,7,8-tetrahydrofolate in the intracellular. 5-Formiminotetrahydrofolate:L-glutamate N-formiminotransferase (EC 2.1.2.5, 4.3.1.4), encoded by BruAb2_0302.
- H(+) + 4-Imidazolone-5-propanoate ⇌ H(+) + H2O + trans-urocanate in the intracellular. 4,5-Dihydro-4-oxo-5-imidazolepropanoate hydro-lyase (EC 4.2.1.49), encoded by BruAb2_0301 or MetaCyc_GJC2_2510_MONOMER.
- ATP + 5-phosphoribosyl diphosphate ⇌ diphosphate(3-) + 1-(5-phospho-D-ribosyl)-ATP in the intracellular. 1-(5-phospho-D-ribosyl)-ATP:diphosphate phospho-alpha-D-ribosyl-transferase (EC 2.4.2.17), encoded by BruAb2_0183 or BruAb2_0184 or MetaCyc_GJC2_2392_MONOMER or MetaCyc_GJC2_2393_MONOMER.
- H(+) + diphosphate(3-) + 1-(5-phosphoribosyl)-5'-AMP ⇌ 1-(5-phospho-D-ribosyl)-ATP + H2O in the intracellular. Phosphoribosyl-ATP pyrophosphohydrolase (EC 3.6.1.31), encoded by BruAb1_2061 or MetaCyc_GJC2_2111_MONOMER.
- 3-(imidazol-4-yl)-2-oxopropyl phosphate(2-) + H2O ⇌ D-erythro-1-(imidazol-4-yl)glycerol 3-phosphate(2-) in the intracellular. D-erythro-1-(Imidazol-4-yl)glycerol 3-phosphate hydro-lyase (EC 4.2.1.19), encoded by BruAb1_2056 or MetaCyc_GJC2_2106_MONOMER.
- 1-(5-phospho-D-ribosyl)-5-[(5-phospho-D-ribosylamino)methylideneamino]imidazole-4-carboxamide(4-) ⇌ 1-(5-phosphoribosyl)-5'-AMP + H2O in the intracellular. 1-(5-phospho-D-ribosyl)-AMP 1,6-hydrolase (EC 3.5.4.19), encoded by BruAb1_1081 or MetaCyc_GJC2_1101_MONOMER.
- H(+) + H2O + 4-Imidazolone-5-propanoate ⇌ H(+) + formyl-isoglutamine in the intracellular. R04282, no gene assigned.

Genes: BruAb2_0302, MetaCyc_GJC2_2253_MONOMER, MetaCyc_GJC2_2511_MONOMER, BruAb2_0304, MetaCyc_GJC2_2513_MONOMER, BruAb2_0301, MetaCyc_GJC2_2510_MONOMER, BruAb2_0303, MetaCyc_GJC2_2512_MONOMER, BruAb1_0205, BruAb2_0325, BruAb2_0555, BruAb2_0954, BruAb2_0183, BruAb2_0184, MetaCyc_GJC2_2392_MONOMER, MetaCyc_GJC2_2393_MONOMER, BruAb1_0280, MetaCyc_GJC2_284_MONOMER, BruAb1_0653, BruAb1_1963, MetaCyc_GJC2_659_MONOMER, MetaCyc_GJC2_2011_MONOMER, BruAb1_2056, MetaCyc_GJC2_2106_MONOMER, BruAb1_2059, MetaCyc_GJC2_2109_MONOMER, BruAb1_1081, MetaCyc_GJC2_1101_MONOMER, BruAb1_2061, MetaCyc_GJC2_2111_MONOMER, BruAb1_2060, BruAb1_2058, MetaCyc_GJC2_2108_MONOMER, MetaCyc_GJC2_2110_MONOMER, BruAb1_1577, MetaCyc_GJC2_2514_MONOMER

Subsystem: Histidine metabolism